Path2Models BMID000000140444: Cysteine and methionine metabolism
Organism: Haloterrigena turkmenica (strain ATCC 51198 / DSM 5511 / NCIMB 13204 / VKM B-1734)
31 reactions and 40 genes.
The model assigns no subsystems; reactions are grouped by the KEGG pathway of their KEGG reaction, so a group may be only a fragment of its pathway. Arrows are two-way because the pipeline did not curate directions.

- H2O + L-cystathionine dizwitterion ⇌ NH4(+) + 2-oxobutanoate + L-cysteine zwitterion in the intracellular. L-cystathionine cysteine-lyase (deaminating; 2-oxobutanoate-forming) (EC 4.4.1.1), encoded by HTUR_RS22525 [Htur_4640] or MetaCyc_GH7B_4705_MONOMER or MetaCyc_GH7B_2431_MONOMER.
- acetate + L-cysteine zwitterion ⇌ O-acetyl-L-serine zwitterion + hydrogen sulfide in the intracellular. O3-acetyl-L-serine:hydrogen-sulfide 2-amino-2-carboxyethyltransferase (EC 2.5.1.47, 2.5.1.49, 2.5.1.65, 4.2.99.8), encoded by cysK [Htur_0783] or HTUR_RS05010 [Htur_1013] or HTUR_RS08210 [Htur_1674] or MetaCyc_GH7B_803_MONOMER.
- CoA + O-acetyl-L-serine zwitterion ⇌ acetyl-CoA(4-) + L-serine in the intracellular. acetyl-CoA:L-serine O-acetyltransferase (EC 2.3.1.30), encoded by cysE [Htur_3747] or epsC [Htur_3971] or epsC [Htur_4975] or MetaCyc_GH7B_5040_MONOMER or MetaCyc_GH7B_4036_MONOMER or MetaCyc_GH7B_3812_MONOMER.
- CoA + O-acetyl-L-homoserine zwitterion ⇌ acetyl-CoA(4-) + L-homoserine zwitterion in the intracellular. Acetyl-CoA:L-homoserine O-acetyltransferase (EC 2.3.1.31), encoded by metX [Htur_0067] or MetaCyc_GH7B_67_MONOMER.
- H(+) + NADH(2-) + L-aspartate 4-semialdehyde ⇌ L-homoserine zwitterion + NAD(+) in the intracellular. L-Homoserine:NAD+ oxidoreductase (EC 1.1.1.3), encoded by HTUR_RS04070 [Htur_0818].
- H(+) + L-aspartate 4-semialdehyde + NADPH ⇌ L-homoserine zwitterion + NADP(+) in the intracellular. L-homoserine:NADP+ oxidoreductase (EC 1.1.1.3), encoded by HTUR_RS04070 [Htur_0818] or MetaCyc_GH7B_838_MONOMER.
- H(+) + 4-phosphonato-L-aspartic acid(2-) + NADPH ⇌ L-aspartate 4-semialdehyde + NADP(+) + phosphate in the intracellular. L-Aspartate-4-semialdehyde:NADP+ oxidoreductase (phosphorylating) (EC 1.2.1.11), encoded by asd [Htur_1886] or MetaCyc_GH7B_1921_MONOMER.
- H2O + L-cystathionine dizwitterion ⇌ homocysteine zwitterion + L-serine in the intracellular. L-serine hydro-lyase (adding homocysteine; L-cystathionine-forming) (EC 4.2.1.22), encoded by MetaCyc_GH7B_803_MONOMER.
- homocysteine zwitterion + 5-methyltetrahydropteroyltri-L-glutamate(4-) ⇌ tetrahydropteroyltri-L-glutamate(4-) + L-methionine zwitterion in the intracellular. 5-Methyltetrahydropteroyltri-L-glutamate:L-homocysteine S-methyltransferase (EC 2.1.1.14), encoded by HTUR_RS11810 [Htur_2395] or HTUR_RS11815 [Htur_2396] or MetaCyc_GH7B_2441_MONOMER.
- H2O + ATP + L-methionine zwitterion ⇌ diphosphate(3-) + S-adenosyl-L-methionine + phosphate in the intracellular. ATP:L-methionine S-adenosyltransferase (EC 2.5.1.6), encoded by HTUR_RS08185 [Htur_1669] or MetaCyc_GH7B_1700_MONOMER.
- H(+) + a DNA 5-methylcytosine + S-adenosyl-L-homocysteine ⇌ DNA-Cytosines + S-adenosyl-L-methionine in the intracellular. S-Adenosyl-L-methionine:DNA (cytosine-5-)-methyltransferase (EC 2.1.1.37), encoded by HTUR_RS25205 [Htur_5090].
- H(+) + S-adenosyl-L-homocysteine + L-methionine zwitterion ⇌ homocysteine zwitterion + S-adenosyl-L-methionine in the intracellular. S-Adenosyl-L-methionine:L-homocysteine S-methyltransferase (EC 2.1.1.-, 2.1.1.10), encoded by HTUR_RS11810 [Htur_2395] or HTUR_RS11815 [Htur_2396].
- H(+) + S-adenosyl-L-methionine ⇌ CO(2) + S-adenosylmethioninaminium in the intracellular. S-adenosyl-L-methionine carboxy-lyase [(5-deoxy-5-adenosyl)(3-aminopropyl)methylsulfonium-forming] (EC 4.1.1.50), no gene assigned.
- H(+) + 5'-S-methyl-5'-thioadenosine + spermine(4+) ⇌ spermidine(3+) + S-adenosylmethioninaminium in the intracellular. S-adenosylmethioninamine:spermidine 3-aminopropyltransferase (EC 2.5.1.16, 2.5.1.22), encoded by MetaCyc_GH7B_3060_MONOMER.
- S-adenosyl-L-homocysteine + H2O ⇌ homocysteine zwitterion + adenosine in the intracellular. S-Adenosyl-L-homocysteine hydrolase (EC 3.3.1.1), encoded by HTUR_RS00730 [Htur_0147] or MetaCyc_GH7B_147_MONOMER.
- O-acetyl-L-homoserine zwitterion + hydrogen sulfide ⇌ homocysteine zwitterion + acetate in the intracellular. O-acetyl-L-homoserine:hydrogen sulfide S-(3-amino-3-carboxypropyl)transferase (EC 2.5.1.49, 4.2.99.10, 4.2.99.8), encoded by HTUR_RS00325 [Htur_0066] or HTUR_RS03155 [Htur_0628] or MetaCyc_GH7B_66_MONOMER or MetaCyc_GH7B_647_MONOMER.
- H(+) + thioredoxin + trioxidosulfanidosulfate(1-) + O-acetyl-L-homoserine zwitterion ⇌ homocysteine zwitterion + thioredoxin disulfide + acetate + HSO(3)(-) in the intracellular. O-acetyl-L-homoserine acetate-lyase (L-homocysteine forming) (EC 2.5.1.49), encoded by HTUR_RS00325 [Htur_0066] or HTUR_RS03155 [Htur_0628].
- H(+) + S-sulfo-L-cysteine + acetate ⇌ trioxidosulfanidosulfate(1-) + O-acetyl-L-serine zwitterion in the intracellular. O3-Acetyl-L-serine acetate-lyase (adding hydrogen sulfide) (EC 2.5.1.47, 2.5.1.48), encoded by MetaCyc_GH7B_803_MONOMER.
- pyruvate + trioxidosulfanidosulfate(1-) ⇌ 3-mercaptopyruvate + HSO(3)(-) in the intracellular. 3-Mercaptopyruvate:cyanide sulfurtransferase (EC 2.8.1.2), encoded by HTUR_RS01230 [Htur_0252] or HTUR_RS01235 [Htur_0253].
- 2-oxoglutarate + L-cysteine zwitterion ⇌ 3-mercaptopyruvate + glutamate(1-) in the intracellular. L-cysteine:2-oxoglutarate aminotransferase (EC 2.6.1.1), encoded by HTUR_RS05545 [Htur_1121] or HTUR_RS05790 [Htur_1170] or HTUR_RS09765 [Htur_1983].
- 2-oxoglutarate + L-cysteine zwitterion ⇌ 3-mercaptopyruvate + L-glutamate in the intracellular. L-Cysteine:2-oxoglutarate aminotransferase (EC 2.6.1.1, 2.6.1.3), encoded by HTUR_RS05545 [Htur_1121] or HTUR_RS05790 [Htur_1170] or HTUR_RS09765 [Htur_1983].
- 2-oxoglutarate + L-cysteate(1-) ⇌ 3-sulfonatopyruvate(2-) + L-glutamate in the intracellular. L-cysteate:2-oxoglutarate aminotransferase (EC 2.6.1.1), encoded by HTUR_RS05545 [Htur_1121] or HTUR_RS05790 [Htur_1170] or HTUR_RS09765 [Htur_1983].
- 2-oxoglutarate + 3-sulfino-L-alanine ⇌ 3-sulfinyl-pyruvate + L-glutamate in the intracellular. 3-sulfino-L-alanine:2-oxoglutarate aminotransferase (EC 2.6.1.-, 2.6.1.1), encoded by HTUR_RS05545 [Htur_1121] or HTUR_RS05790 [Htur_1170] or HTUR_RS09765 [Htur_1983].
- L-methionine zwitterion + (6S)-5,6,7,8-tetrahydrofolate ⇌ homocysteine zwitterion + 5-methyltetrahydrofolate(2-) in the intracellular. 5-Methyltetrahydrofolate:L-homocysteine S-methyltransferase (EC 2.1.1.13, 2.1.1.14), encoded by HTUR_RS11810 [Htur_2395] or HTUR_RS11815 [Htur_2396].
- homocysteine zwitterion + betaine ⇌ N,N-dimethylglycine zwitterion + L-methionine zwitterion in the intracellular. Trimethylaminoacetate:L-homosysteine S-methyltransferase (EC 2.1.1.5), encoded by HTUR_RS11810 [Htur_2395] or HTUR_RS11815 [Htur_2396].
- homocysteine zwitterion + (S)-4,5-dihydroxypentane-2,3-dione ⇌ S-(5-deoxy-D-ribos-5-yl)-L-homocysteine zwitterion in the intracellular. S-(5-deoxy-D-ribos-5-yl)-L-homocysteine homocysteine-lyase [(4S)-4,5-dihydroxypentan-2,3-dione-forming] (EC 4.4.1.21), no gene assigned.
- adenine + S-(5-deoxy-D-ribos-5-yl)-L-homocysteine zwitterion ⇌ S-adenosyl-L-homocysteine + H2O in the intracellular. S-Adenosyl-L-homocysteine homocysteinylribohydrolase (EC 3.2.2.9), no gene assigned.
- H2O + L-cysteine zwitterion ⇌ H(+) + NH4(+) + pyruvate + hydrogen sulfide in the intracellular. L-Cysteine hydrogen-sulfide-lyase (deaminating; pyruvate-forming) (EC 4.1.99.1, 4.4.1.1, 4.4.1.8), encoded by HTUR_RS22525 [Htur_4640] or MetaCyc_GH7B_4705_MONOMER or MetaCyc_GH7B_2431_MONOMER.
- H2O + L-cystine zwitterion ⇌ NH4(+) + pyruvate + 3-disulfanyl-L-alanine zwitterion in the intracellular. L-Cystine L-Cysteine-lyase (deaminating) (EC 4.4.1.1, 4.4.1.8), encoded by HTUR_RS22525 [Htur_4640].
- ATP + L-aspartate(1-) ⇌ 4-phosphonato-L-aspartic acid(2-) + ADP in the intracellular. ATP:L-aspartate 4-phosphotransferase (EC 2.7.2.4), encoded by HTUR_RS00075 [Htur_0016] or MetaCyc_GH7B_2589_MONOMER or MetaCyc_GH7B_16_MONOMER.
- S-methyl-5-thio-alpha-D-ribose 1-phosphate(2-) ⇌ S-methyl-5-thio-D-ribulose 1-phosphate(2-) in the intracellular. 5-Methylthio-5-deoxy-D-ribose-1-phosphate ketol-isomerase (EC 5.3.1.23), encoded by MetaCyc_GH7B_590_MONOMER.